One subsystem of Path2Models BMID000000141660, a genome-scale metabolic model of Staphylococcus aureus (strain COL): 13 reactions and 15 genes.
The model assigns no subsystems; reactions are grouped by the KEGG pathway of their KEGG reaction, so a group may be only a fragment of its pathway. Arrows are two-way because the pipeline did not curate directions.

reaction | equation | compartment | EC | gene rule | PMID
ATP:(R)-glycerate 3-phosphotransferase | H(+) + 3-phospho-D-glycerate + ADP <-> D-glycerate + ATP | intracellular | 2.7.1.31 | SACOL0805 or SACOL2435 | -
D-Glyceraldehyde:NAD+ oxidoreductase | H2O + D-glyceraldehyde + NAD(+) <-> 2 H(+) + NADH(2-) + D-glycerate | intracellular | 1.2.1.3 | SACOL0154 or SACOL1984 or SACOL2114 | -
triacylglycerol acylhydrolase | H2O + a triacylglycerol <-> H(+) + 1,2-diacyl-sn-glycerol + fatty acid anion | intracellular | 3.1.1.3, 3.1.1.34, 3.1.1.79 | SACOL0317 or SACOL2694 | -
UDPglucose:1,2-diacylglycerol 3-D-glucosyltransferase | H(+) + UDP + 3-D-Glucosyl-1,2-diacylglycerol <-> UDP-D-glucose(2-) + 1,2-diacyl-sn-glycerol | intracellular | 2.4.1.157 | SACOL1022 | -
1,2-diacyl-sn-glycerol acylhydrolase | H2O + 1,2-diacyl-sn-glycerol <-> H(+) + a monoacylglycerol + fatty acid anion | intracellular | 3.1.1.-, 3.1.1.3, 3.1.1.79 | SACOL0317 or SACOL2694 | -
ATP:1,2-diacylglycerol 3-phosphotransferase | H(+) + a 1,2-diacylglycerol-3-phosphate + ADP <-> ATP + 1,2-diacyl-sn-glycerol | intracellular | 2.7.1.107 | SACOL1626 | -
1,2-diacyl-sn-glycerol 3-phosphate phosphohydrolase | 1,2-diacyl-sn-glycerol + phosphate <-> a 1,2-diacylglycerol-3-phosphate + H2O | intracellular | 3.1.3.4, 3.1.3.81 | SACOL1626 | -
acyl-CoA:1-acyl-sn-glycerol-3-phosphate 2-O-acyltransferase | a 1,2-diacylglycerol-3-phosphate + CoA <-> 1-acyl-sn-glycerol 3-phosphate + acyl-CoA | intracellular | 2.3.1.51 | SACOL1776 | -
acyl-CoA:sn-glycerol-3-phosphate 1-O-acyltransferase | CoA + 1-acyl-sn-glycerol 3-phosphate <-> acyl-CoA + sn-glycerol 3-phosphate(2-) | intracellular | 2.3.1.15 | SACOL1243 or SACOL1388 | -
acyl-CoA:1,2-diacyl-sn-glycerol O-acyltransferase | CoA + a triacylglycerol <-> acyl-CoA + 1,2-diacyl-sn-glycerol | intracellular | 2.3.1.20 | SACOL0317 or SACOL2694 | -
ATP:glycerol 3-phosphotransferase | H(+) + sn-glycerol 3-phosphate(2-) + ADP <-> ATP + alditol | intracellular | 2.7.1.30 | SACOL1320 | -
sn-glycerol-3-phosphate phosphohydrolase | H2O + sn-glycerol 3-phosphate(2-) <-> alditol + phosphate | intracellular | 3.1.3.21 | SACOL1320 | -
ATP:glycerone phosphotransferase | H(+) + ADP + glycerone phosphate <-> ATP + glycerone | intracellular | 2.7.1.29 | SACOL0707 or SACOL0708 | -

Genes: SACOL0805, SACOL2435, SACOL0317, SACOL2694, SACOL1022, SACOL1776, SACOL1243, SACOL1388, SACOL0707, SACOL0708, SACOL1320, SACOL0154, SACOL1984, SACOL2114, SACOL1626

Subsystem: Glycerolipid metabolism